One subsystem of GCF_964063355.1_Latilactobacillus_curvatus_CIRM-BIA2781_protein_gapfilled_noO2_appliedMedium (Shinzen31/models_gapfilled), a genome-scale metabolic model of an organism or community that the file does not name: 10 reactions and 21 genes.
The model file names no subsystems; reactions are grouped by the subsystem or pathway that their identifiers have in BiGG, VMH, KEGG or MetaCyc, so a group may be only a fragment of its pathway.

- Dulcose + Protein N-pros-phosphohistidine ⇌ Galactitol 1-phosphate + Protein histidine in the cytosol. Protein-N(pai)-phosphohistidine:sugar N(pai)-phosphotransferase (EC 2.7.1.69), encoded by WP_263281530.1 or WP_263281530.1.
- N-Acetyl-D-galactosamine 6-phosphate + H2O ⇌ D-Galactosamine 6-phosphate + Acetate in the cytosol. N-Acetyl-D-galactosamine 6-phosphate amidohydrolase (EC 3.5.1.25), encoded by WP_223315912.1 or WP_089541949.1.
- ATP + Galactose → ADP + H+ + D-Galactose 1-phosphate in the cytosol. ATP:D-galactose 1-phosphotransferase (EC 2.7.1.6), encoded by WP_039099501.1.
- D-Galactose 1-phosphate + UTP → UDP-galactose + PPi in the cytosol. UTP:alpha-D-galactose-1-phosphate uridylyltransferase (EC 2.7.7.10), encoded by WP_126133294.1.
- UDP-glucose + D-Galactose 1-phosphate ⇌ UDP-galactose + Glucose-1-phosphate in the cytosol. UDPglucose:alpha-D-galactose-1-phosphate uridylyltransferase (EC 2.7.7.12), encoded by WP_126133294.1.
- UDP-glucose ⇌ UDP-galactose in the cytosol. UDPglucose 4-epimerase (EC 5.1.3.2), encoded by WP_367369993.1 or WP_004270982.1 or WP_254676810.1.
- H2O + Lactose-6-phosphate → beta-D-Glucose + 6-Phospho-D-galactose in the cytosol. Lactose 6-phosphate 6-phosphogalactohydrolase (EC 3.2.1.85), encoded by WP_263015807.1.
- 6-Phospho-D-galactose ⇌ D-Tagatose 6-phosphate in the cytosol. D-Galactose 6-phosphate ketol-isomerase (EC 5.3.1.26), encoded by WP_003104037.1 or WP_004270981.1 or WP_116843410.1 or WP_004270974.1.
- D-Tagatose 6-phosphate + ATP → D-Tagatose 1,6-biphosphate + ADP + H+ in the cytosol. ATP:D-tagatose-6-phosphate 1-phosphotransferase (EC 2.7.1.11, 2.7.1.144, 2.7.1.56), encoded by WP_004270386.1 or WP_003106741.1 or WP_223315910.1 or WP_128530991.1.
- D-Tagatose 1,6-biphosphate ⇌ Glycerone-phosphate + Glyceraldehyde3-phosphate in the cytosol. D-tagatose 1,6-bisphosphate D-glyceraldehyde-3-phosphate-lyase (glycerone-phosphate-forming) (EC 4.1.2.40), encoded by WP_148484779.1 or WP_004270260.1 or WP_367370118.1 or WP_223315911.1.

Subsystem: Galactose metabolism